A KEGG organism pathway
Organism: Cheilinus undulatus (humphead wrasse) (Eukaryotes > Animals > Fishes > other Teleostei)
Projected from a reference pathway through KEGG orthologs, so not all of it need apply to this organism.

Reaction sequence 1:
1. UDP-N-acetyl-alpha-D-glucosamine => N-Acetyl-D-mannosamine. UDP-N-acetyl-alpha-D-glucosamine + H2O <=> N-Acetyl-D-mannosamine + UDP (R00414, EC 3.2.1.183). Catalysed by bifunctional UDP-N-acetylglucosamine 2-epimerase / N-acetylmannosamine kinase: gne (121508197), 121508704.
2. N-Acetyl-D-mannosamine => N-Acetyl-D-mannosamine 6-phosphate. ATP + N-Acetyl-D-mannosamine <=> ADP + N-Acetyl-D-mannosamine 6-phosphate (R02705, EC 2.7.1.60). Catalysed by bifunctional UDP-N-acetylglucosamine 2-epimerase / N-acetylmannosamine kinase: gne, 121508704.
3. N-Acetyl-D-mannosamine 6-phosphate => N-Acetylneuraminate 9-phosphate. N-Acetylneuraminate 9-phosphate + Orthophosphate <=> N-Acetyl-D-mannosamine 6-phosphate + Phosphoenolpyruvate + H2O (R04435, EC 2.5.1.56, 2.5.1.57). Catalysed by sialic acid synthase: 121507902, 121508708, 121508709.
4. N-Acetylneuraminate 9-phosphate => N-Acetylneuraminate. N-Acetylneuraminate 9-phosphate + H2O <=> N-Acetylneuraminate + Orthophosphate (R01805, EC 3.1.3.29). Catalysed by N-acylneuraminate-9-phosphatase: 121510761.
5. N-Acetylneuraminate <=> CMP-N-acetylneuraminate. CTP + N-Acetylneuraminate <=> Diphosphate + CMP-N-acetylneuraminate (R01117, EC 2.7.7.43). Catalysed by N-acylneuraminate/3-deoxy-D-glycero-D-galacto-nononate cytidylyltransferase: cmasa (121504755).
6. CMP-N-acetylneuraminate <=> CMP-N-glycoloylneuraminate. CMP-N-acetylneuraminate + 2 Ferrocytochrome b5 + Oxygen + 2 H+ <=> CMP-N-glycoloylneuraminate + 2 Ferricytochrome b5 + H2O (R01115, EC 1.14.18.2). Catalysed by CMP-N-acetylneuraminate monooxygenase: cmah (121505194).

Reaction sequence 2:
1. D-Fructose 6-phosphate => D-Glucosamine 6-phosphate. L-Glutamine + D-Fructose 6-phosphate <=> L-Glutamate + D-Glucosamine 6-phosphate (R00768, EC 2.6.1.16). Catalysed by glutamine---fructose-6-phosphate transaminase (isomerizing): 121509917, gfpt2 (121516359).
2. D-Glucosamine 6-phosphate => N-Acetyl-D-glucosamine 6-phosphate. Acetyl-CoA + D-Glucosamine 6-phosphate <=> CoA + N-Acetyl-D-glucosamine 6-phosphate (R02058, EC 2.3.1.4). Catalysed by glucosamine-phosphate N-acetyltransferase: gnpnat1 (121522508).
3. N-Acetyl-D-glucosamine 6-phosphate <=> N-Acetyl-alpha-D-glucosamine 1-phosphate (R08193, EC 5.4.2.3). Catalysed by phosphoacetylglucosamine mutase: pgm3 (121520953).
4. N-Acetyl-alpha-D-glucosamine 1-phosphate => UDP-N-acetyl-alpha-D-glucosamine. UTP + N-Acetyl-alpha-D-glucosamine 1-phosphate <=> Diphosphate + UDP-N-acetyl-alpha-D-glucosamine (R00416, EC 2.7.7.23). Catalysed by UDP-N-acetylglucosamine/UDP-N-acetylgalactosamine diphosphorylase: uap1 (121511980), uap1l1 (121524765).

Reaction sequence 3:
1. alpha-D-Glucose => alpha-D-Glucose 6-phosphate. ATP + alpha-D-Glucose <=> ADP + alpha-D-Glucose 6-phosphate (R01786, EC 2.7.1.1). Catalysed by hexokinase: 121508726, hk2 (121510438), hk1 (121514523), 121514537, 121519340.
2. alpha-D-Glucose 6-phosphate => D-Glucose 1-phosphate. D-Glucose 1-phosphate <=> alpha-D-Glucose 6-phosphate (R00959, EC 5.4.2.2). Catalysed by phosphoglucomutase: pgm1 (121512538), 121520382; phosphoglucomutase / phosphopentomutase: pgm2 (121509132).
3. D-Glucose 1-phosphate => UDP-glucose. UTP + D-Glucose 1-phosphate <=> Diphosphate + UDP-glucose (R00289, EC 2.7.7.9). Catalysed by UTP--glucose-1-phosphate uridylyltransferase: 121508429, ugp2b (121511126).

Reaction sequence 4:
1. D-Mannose => D-Mannose 6-phosphate. ATP + D-Mannose <=> ADP + D-Mannose 6-phosphate (R01326, EC 2.7.1.1). Catalysed by hexokinase: 121508726, hk2, hk1, 121514537, 121519340.
2. D-Mannose 6-phosphate <=> D-Mannose 1-phosphate (R01818, EC 5.4.2.8). Catalysed by phosphomannomutase: pmm1 (121503577), pmm2 (121508909).
3. D-Mannose 1-phosphate => GDP-mannose. GTP + D-Mannose 1-phosphate <=> Diphosphate + GDP-mannose (R00885, EC 2.7.7.13). Catalysed by mannose-1-phosphate guanylyltransferase: gmppb (121507270), 121523006.

Reaction sequence 5:
1. alpha-D-Galactose => alpha-D-Galactose 1-phosphate. ATP + alpha-D-Galactose <=> ADP + alpha-D-Galactose 1-phosphate (R01092, EC 2.7.1.6). Catalysed by galactokinase: galk1 (121528690).
2. alpha-D-Galactose 1-phosphate => UDP-alpha-D-galactose. UDP-glucose + alpha-D-Galactose 1-phosphate <=> D-Glucose 1-phosphate + UDP-alpha-D-galactose (R00955, EC 2.7.7.12). Catalysed by UDPglucose--hexose-1-phosphate uridylyltransferase: galt (121525044).

Reaction sequence 6:
1. GDP-mannose => GDP-4-dehydro-6-deoxy-D-mannose. GDP-mannose <=> GDP-4-dehydro-6-deoxy-D-mannose + H2O (R00888, EC 4.2.1.47). Catalysed by GDPmannose 4,6-dehydratase: gmds (121512352).
2. GDP-4-dehydro-6-deoxy-D-mannose => GDP-L-fucose. GDP-L-fucose + NADP+ <=> GDP-4-dehydro-6-deoxy-D-mannose + NADPH + H+ (R05692, EC 1.1.1.271). Catalysed by GDP-L-fucose synthase: 121503384, 121503522, 121504012, 121511814.

Reaction sequence 7:
1. L-Fucose => L-Fucose 1-phosphate. ATP + L-Fucose <=> ADP + L-Fucose 1-phosphate (R03161, EC 2.7.1.52). Catalysed by fucokinase: 121515235.
2. L-Fucose 1-phosphate => GDP-L-fucose. GTP + L-Fucose 1-phosphate <=> Diphosphate + GDP-L-fucose (R01951, EC 2.7.7.30). Catalysed by fucose-1-phosphate guanylyltransferase: fpgt (121512296).

Reaction sequence 8 (genes listed for only part of it):
1. UDP-glucose => UDP-glucuronate. UDP-glucose + H2O + 2 NAD+ <=> UDP-glucuronate + 2 NADH + 2 H+ (R00286, EC 1.1.1.22). Catalysed by UDPglucose 6-dehydrogenase: ugdh (121508416).
2. UDP-glucuronate => UDP-D-xylose. UDP-glucuronate <=> UDP-D-xylose + CO2 (R01384, EC 4.1.1.35). Catalysed by UDP-glucuronate decarboxylase: uxs1 (121522829).
3. UDP-D-xylose <=> UDP-L-arabinose. Reaction R01473. No gene is listed for this step.

Reaction sequence 9 (genes listed for only part of it):
1. myo-Inositol => D-Glucuronate. myo-Inositol + Oxygen <=> D-Glucuronate + H2O (R01184, EC 1.13.99.1). Catalysed by inositol oxygenase: miox (121515280).
2. D-Glucuronate => D-Glucuronate 1-phosphate. ATP + D-Glucuronate <=> ADP + D-Glucuronate 1-phosphate (R01476, EC 2.7.1.43). Catalysed by glucuronokinase: 121527263.
3. D-Glucuronate 1-phosphate => UDP-glucuronate. Reaction R01381. No gene is listed for this step.

Further reactions:
- D-Fructose 6-phosphate <=> D-Mannose 6-phosphate. D-Mannose 6-phosphate <=> D-Fructose 6-phosphate (R00772, EC 5.3.1.8). Catalysed by mannose-6-phosphate isomerase: mpi (121515350).
- N-Acetyl-alpha-D-galactosamine 1-phosphate => UDP-N-acetyl-D-galactosamine. UTP + N-Acetyl-alpha-D-galactosamine 1-phosphate <=> Diphosphate + UDP-N-acetyl-D-galactosamine (R10183, EC 2.7.7.83). Catalysed by UDP-N-acetylglucosamine/UDP-N-acetylgalactosamine diphosphorylase: uap1, uap1l1.
- D-Mannose 6-phosphate => 3-Deoxy-D-glycero-D-galacto-non-2-ulopyranosonate 9-phosphate. Phosphoenolpyruvate + D-Mannose 6-phosphate + H2O <=> 3-Deoxy-D-glycero-D-galacto-non-2-ulopyranosonate 9-phosphate + Orthophosphate (R11439, EC 2.5.1.132). Catalysed by sialic acid synthase: 121507902, 121508708, 121508709.
- 3-Deoxy-D-glycero-D-galacto-non-2-ulopyranosonate => CMP-3-deoxy-D-glycero-D-galacto-non-2-ulopyranosonate. CTP + 3-Deoxy-D-glycero-D-galacto-non-2-ulopyranosonate <=> Diphosphate + CMP-3-deoxy-D-glycero-D-galacto-non-2-ulopyranosonate (R11441, EC 2.7.7.92). Catalysed by N-acylneuraminate/3-deoxy-D-glycero-D-galacto-nononate cytidylyltransferase: cmasa.
- N-Acetyl-D-glucosamine => N-Acetyl-D-glucosamine 6-phosphate. ATP + N-Acetyl-D-glucosamine <=> ADP + N-Acetyl-D-glucosamine 6-phosphate (R01201, EC 2.7.1.59). Catalysed by N-acetylglucosamine kinase: nagk (121504701).
- UDP-glucose <=> UDP-alpha-D-galactose (R00291, EC 5.1.3.2). Catalysed by UDP-glucose 4-epimerase: gale (121526294).
- alpha-D-Glucose 6-phosphate <=> D-Fructose 6-phosphate (R13199, EC 5.3.1.9). Catalysed by glucose-6-phosphate isomerase: gpib (121509525), 121515149.
- D-Fructose => D-Fructose 6-phosphate. ATP + D-Fructose <=> ADP + D-Fructose 6-phosphate (R00760, EC 2.7.1.1). Catalysed by hexokinase: 121508726, hk2, hk1, 121514537, 121519340.
- D-Glucosamine => D-Glucosamine 6-phosphate. ATP + D-Glucosamine <=> ADP + D-Glucosamine 6-phosphate (R01961, EC 2.7.1.1). Catalysed by hexokinase: 121508726, hk2, hk1, 121514537, 121519340.
- N-Acetyl-D-galactosamine => N-Acetyl-alpha-D-galactosamine 1-phosphate. N-Acetyl-D-galactosamine + ATP <=> N-Acetyl-alpha-D-galactosamine 1-phosphate + ADP (R08967, EC 2.7.1.157). Catalysed by N-acetylgalactosamine kinase: galk2 (121514988).

This pathway is Biosynthesis of nucleotide sugars - Cheilinus undulatus (humphead wrasse).
KEGG pathway cud01250
Class: Pathway map

Modules complete in this genome:
- UDP-Glc biosynthesis, Glc => UDP-Glc (M00549)
- UDP-Gal biosynthesis, Gal => UDP-Gal (M00554)
- UDP-GlcNAc biosynthesis, eukaryotes, Fru-6P => UDP-GlcNAc (M00892)
- CMP-Neu5Ac/Neu5Gc biosynthesis, animals, UDP-GlcNAc => CMP-Neu5Ac => CMP-Neu5Gc (M00955)
- GDP-L-Fuc biosynthesis, GDP-Man => GDP-L-Fuc (M01016)
- UDP-GlcNAc biosynthesis, GlcNAc => UDP-GlcNAc (M01003)
- GDP-Man biosynthesis, Man => GDP-Man (M01015)
- GDP-L-Fuc biosynthesis, L-Fuc => GDP-L-Fuc (M01001)
- GDP-Man biosynthesis, Fru-6P => GDP-Man (M01000)
